One subsystem of SRR9205905.asm1 (Gibbons-Lab/2021_microbiome_course_data), a genome-scale metabolic model of an organism or community that the file does not name: 4 reactions and 5 genes.
The model file names no subsystems; reactions are grouped by the subsystem or pathway that their identifiers have in BiGG, VMH, KEGG or MetaCyc, so a group may be only a fragment of its pathway.

reaction | equation | compartment | EC | gene rule | PMID
2-dehydro-3-deoxy-phosphogluconate aldolase | 4 Hydroxy 2 oxoglutarate <=> Glyoxylate + Pyruvate | cytosol | 4.1.3.16, 4.1.3.42 | k141_45_369 | -
Glyoxylate oxidase | Glyoxylate + H2O + NAD+ => 2 H+ + NADH + Oxalate | cytosol | - | k141_15_38 | -
Serine-glyoxilate aminotransferase | Glyoxylate + L-Serine <=> Glycine + Hydroxypyruvate | cytosol | 2.6.1.45 | - | -
(3R)-3-Hydroxybutanoyl-CoA hydro-lyase | (R)-3-Hydroxybutyryl-CoA <=> Crotonoyl-CoA + H2O | cytosol | 4.2.1.55 | k141_49_59 or k141_56_295 or k141_56_69 | -

Subsystem: Glyoxylate and dicarboxylate metabolism